One subsystem of Gut microbiome atlas model msp_0066, a genome-scale metabolic model of [Clostridium] sp. AT4 (metagenomic species pangenome msp_0066): 3 reactions.
The model file names no subsystems; reactions are grouped by the subsystem or pathway that their identifiers have in BiGG, VMH, KEGG or MetaCyc, so a group may be only a fragment of its pathway.

1. 2-Hydroxy-6-oxoocta-2,4,7-trienoate formylhydrolase, EC 3.7.1.9
   H2O + 2-Hydroxy-6-oxoocta-2,4,7-trienoate → H+ + Acrylate + Oxopent-4-enoate  (cytosol)

2. AMID5, EC 3.5.1.4
   H2O + Acrylamide → NH3 + Acrylate  (cytosol)

3. phenylacetonitrile aminohydrolase, EC 3.5.5.1
   NH3 + PACT → 2 H2O + H+ + Benzyl cyanide  (cytosol)

Subsystem: Styrene degradation